One subsystem of AGORA2 Escherichia coli KTE68, a genome-scale metabolic model of Escherichia coli KTE68, version 2.01: 5 reactions and 2 genes.

reaction | equation | compartment | EC | gene rule | PMID
GD1b synthase | CMP-N-acetyl-beta-neuraminate(2-) + ganglioside GM1 <=> CMP + GD1b + H+ | cytosol | - | A1U9_RS24720 | -
GD2 synthase | N-Acetyl-D-galactosaminyl-1,4-beta-N-acetylneuraminyl-2,3-alpha-D- galactosyl-1,4-beta-D-glucosylceramide + CMP-N-acetyl-beta-neuraminate(2-) <=> CMP + GD2 + H+ | cytosol | - | A1U9_RS24720 | -
GQ1 synthase | CMP-N-acetyl-beta-neuraminate(2-) + GT1a <=> CMP + GQ1 + H+ | cytosol | - | A1U9_RS24720 | -
GT1b synthase | CMP-N-acetyl-beta-neuraminate(2-) + N-acetylneuraminosyl-D-galactosyl-N-acetyl-D-galactosaminyl-(N-acetylneuraminosyl)-D-galactosyl-D-glucosylceramide dianion <=> CMP + GT1b + H+ | cytosol | - | A1U9_RS24720 | -
Sialidase, Cytosol (Neu2) | GT1b + H2O => N-acetylneuraminate + GD1b | cytosol | - | WP_000871518.1 | -

Genes: A1U9_RS24720, WP_000871518.1

Subsystem: O-glycan degradation